Beta oxidation of di-unsaturated fatty acids (n-6) (peroxisomal) in Homo sapiens
Subsystem of blankName (QuantitativeBiology/ai-hackathon-humangem), a genome-scale metabolic model of Homo sapiens. It holds 18 reactions and 9 genes.

- (2E)-decenoyl-CoA ⇌ trans-3-decenoyl-CoA in the peroxisome. MAR03323 (EC 5.3.3.8), encoded by HADHA and EHHADH and ECI1 and ECI2.
- FAD + linoleoyl-CoA ⇌ FADH2 + trans,cis,cis-2,9,12-octadecatrienoyl-CoA in the peroxisome. MAR02804 (EC 1.3.99.13, 1.3.3.6), encoded by ACOX3 or ACOX1. PMID 10407780, 11356167, 8973539.
- H2O + trans,cis,cis-2,9,12-octadecatrienoyl-CoA → (3S)-3-hydroxylinoleoyl-CoA in the peroxisome. MAR03302 (EC 4.2.1.17), encoded by HADHA and EHHADH and ECI1 and ECI2. PMID 9920399, 10407780, 7923814, 9568246.
- (3S)-3-hydroxylinoleoyl-CoA + NAD+ → 3-oxolinoleoyl-CoA + H+ + NADH in the peroxisome. MAR03304 (EC 1.1.1.35, 1.1.1.211), encoded by ACAA1 and EHHADH and HSD17B4. PMID 7846063.
- 3-oxolinoleoyl-CoA + CoA → acetyl-CoA + cis,cis-palmito-7,10-dienoyl-CoA in the peroxisome. MAR03305 (EC 2.3.1.16), encoded by ACAA1 and MYO5B. PMID 10407780, 9920399, 7923814, 9568246.
- cis,cis-palmito-7,10-dienoyl-CoA + FAD ⇌ FADH2 + trans,cis,cis-2,7,10-hexadecatrienoyl-CoA in the peroxisome. MAR02808 (EC 1.3.99.13, 1.3.3.6), encoded by ACOX3 or ACOX1. PMID 10407780, 11356167, 8973539.
- H2O + trans,cis,cis-2,7,10-hexadecatrienoyl-CoA → (3S)-3-hydroxy-cis,cis-palmito-7,10-dienoyl-CoA in the peroxisome. MAR03307 (EC 4.2.1.17), encoded by HADHA and EHHADH and ECI1 and ECI2. PMID 9920399, 9568246, 7923814, 10407780, 7775433, 10407780.
- (3S)-3-hydroxy-cis,cis-palmito-7,10-dienoyl-CoA + NAD+ → 3-oxo-cis,cis-7,10-hexadecadienoyl-CoA + H+ + NADH in the peroxisome. MAR03309 (EC 1.1.1.35, 1.1.1.211), encoded by ACAA1 and EHHADH and HSD17B4. PMID 10407780, 7775433.
- 3-oxo-cis,cis-7,10-hexadecadienoyl-CoA + CoA → acetyl-CoA + cis,cis-myristo-5,8-dienoyl-CoA in the peroxisome. MAR03310 (EC 2.3.1.16), encoded by ACAA1 and MYO5B. PMID 10407780, 9568246, 7923814, 9920399, 7775433, 10407780.
- cis,cis-myristo-5,8-dienoyl-CoA + FAD ⇌ FADH2 + trans-2-cis,cis-5,8-tetradecatrienoyl-CoA in the peroxisome. MAR02810 (EC 1.3.99.13, 1.3.3.6), encoded by ACOX3 or ACOX1. PMID 10407780, 11356167, 8973539.
- H2O + trans-2-cis,cis-5,8-tetradecatrienoyl-CoA → 3(S)-hydroxy-(5Z,8Z)-tetradecadienoyl-CoA in the peroxisome. MAR03312 (EC 4.2.1.17), encoded by HADHA and EHHADH and ECI1 and ECI2. PMID 9920399, 10407780, 7923814, 9568246.
- 3(S)-hydroxy-(5Z,8Z)-tetradecadienoyl-CoA + NAD+ → 3-oxo-cis,cis-5,8-tetradecadienoyl-CoA + H+ + NADH in the peroxisome. MAR03314 (EC 1.1.1.35, 1.1.1.211), encoded by ACAA1 and EHHADH and HSD17B4. PMID 11451959.
- 3-oxo-cis,cis-5,8-tetradecadienoyl-CoA + CoA → acetyl-CoA + cis,cis-3,6-dodecadienoyl-CoA in the peroxisome. MAR03315 (EC 2.3.1.16), encoded by ACAA1 and MYO5B. PMID 10407780, 9920399, 7923814, 9568246.
- cis,cis-3,6-dodecadienoyl-CoA → trans,cis-lauro-2,6-dienoyl-CoA in the peroxisome. cis,cis-3,6-Dodecadienoyl-CoA delta3-cis-delta2-trans-isomerase (EC 5.3.3.8), encoded by HADHA and EHHADH and ECI1 and ECI2. PMID 10407780.
- H2O + trans,cis-lauro-2,6-dienoyl-CoA → (3S)-3-hydroxydodec-cis-6-enoyl-CoA in the peroxisome. MAR03317 (EC 4.2.1.17), encoded by HADHA and EHHADH and ECI1 and ECI2. PMID 9920399, 10407780, 7923814, 9568246.
- (3S)-3-hydroxydodec-cis-6-enoyl-CoA + NAD+ → 3-oxolaur-6-cis-enoyl-CoA + H+ + NADH in the peroxisome. MAR03319 (EC 1.1.1.35, 1.1.1.211), encoded by ACAA1 and EHHADH and HSD17B4.
- 3-oxolaur-6-cis-enoyl-CoA + CoA → 4-cis-decenoyl-CoA + acetyl-CoA in the peroxisome. MAR03320 (EC 2.3.1.16), encoded by ACAA1 and MYO5B. PMID 7923814, 9920399, 10407780, 9568246.
- 4-cis-decenoyl-CoA → 2-trans-4-cis-decadienoyl-CoA + 2 H+ in the peroxisome. MAR03321 (EC 1.3.3.6), encoded by ACOX3 or ACOX1. PMID 8973539, 10407780, 11356167.